Glyoxylate and dicarboxylate metabolism - Helicobacter pylori 908
KEGG pathway hpi00630
Organism: Helicobacter pylori 908 (Prokaryotes > Bacteria > Campylobacterota > Helicobacter)
Projected from a reference pathway through KEGG orthologs, so not all of it need apply to this organism.
Class: Metabolism > Carbohydrate metabolism

[Reactions]
- Acetyl-CoA => Acetoacetyl-CoA. 2 Acetyl-CoA <=> CoA + Acetoacetyl-CoA (R00238, EC 2.3.1.9). Catalysed by acetyl-CoA C-acetyltransferase: hp908_0708.
- Glycolate + Oxygen <=> Glyoxylate + Hydrogen peroxide (R00475, EC 1.1.3.15). Catalysed by glycolate dehydrogenase FAD-linked subunit: hp908_0505.
- Hydrogen peroxide => Oxygen. 2 Hydrogen peroxide <=> Oxygen + 2 H2O (R00009, EC 1.11.1.6). Catalysed by catalase: katA2 (hp908_0888), katA1 (hp908_0482).
- Glycine => L-Serine. 5,10-Methylenetetrahydrofolate + Glycine + H2O <=> Tetrahydrofolate + L-Serine (R00945, EC 2.1.2.1). Catalysed by glycine hydroxymethyltransferase: glyA (hp908_0193).
- Acetyl-CoA + Oxaloacetate <=> Citrate. Citrate + CoA <=> Acetyl-CoA + H2O + Oxaloacetate (R00351, EC 2.3.3.1). Catalysed by citrate synthase: hp908_0029.
- Citrate <=> cis-Aconitate. Citrate <=> cis-Aconitate + H2O (R01325, EC 4.2.1.3). Catalysed by aconitate hydratase 2 / 2-methylisocitrate dehydratase: acnB (hp908_0794).
- cis-Aconitate <=> Isocitrate. Isocitrate <=> cis-Aconitate + H2O (R01900, EC 4.2.1.3). Catalysed by aconitate hydratase 2 / 2-methylisocitrate dehydratase: acnB.
- Glycolate => Glyoxylate. Glycolate + Acceptor <=> Glyoxylate + Reduced acceptor (R00476, EC 1.1.99.14). Catalysed by glycolate dehydrogenase FAD-linked subunit: hp908_0505.
- L-Glutamate => L-Glutamine. ATP + L-Glutamate + Ammonia <=> ADP + Orthophosphate + L-Glutamine (R00253, EC 6.3.1.2). Catalysed by glutamine synthetase: hp908_0510.
- 4-Hydroxy-2-oxoglutarate <=> Pyruvate + Glyoxylate (R00470, EC 4.1.3.42). Catalysed by 2-dehydro-3-deoxyphosphogluconate aldolase / (4S)-4-hydroxy-2-oxoglutarate aldolase: hp908_1091.

[Compounds on the reference map, across all species]
Oxygen; CO2; Ammonia; Pyruvate; Acetyl-CoA; L-Glutamate; 2-Oxoglutarate; Hydrogen peroxide; Acetate; Oxaloacetate; Glycine; Succinate; Glyoxylate; Formate; L-Glutamine; L-Serine; Succinyl-CoA; Propanoyl-CoA; Glycerone phosphate; Butanoyl-CoA; (S)-Malate; Citrate; Glycolate; Hydroxypyruvate; 3-Phospho-D-glycerate; Oxalate; D-Glycerate; Glycolaldehyde; Isocitrate; Oxalyl-CoA; Acetoacetyl-CoA; cis-Aconitate; meso-Tartaric acid; 2-Phospho-D-glycerate; (S)-Methylmalonyl-CoA; Formyl-CoA; Crotonoyl-CoA; Pentanoyl-CoA; (R,R)-Tartaric acid; Dihydroxyfumarate; 2-Phosphoglycolate; 4-Hydroxy-2-oxoglutarate; 2-Hydroxy-3-oxopropanoate; D-Ribulose 1,5-bisphosphate; (R)-Methylmalonyl-CoA; Ethylene glycol; Mesaconate; 3-Ethylmalate; 3-Oxalomalate; 3-Propylmalate; Formyl phosphate; 2-Hydroxy-3-oxoadipate; 2-Hydroxy-3-oxosuccinate; trans-2,3-Epoxysuccinate; (R)-3-Hydroxybutanoyl-CoA; L-threo-3-Methylaspartate; L-Malyl-CoA; L-erythro-3-Methylmalyl-CoA; 2-Methylfumaryl-CoA; N-Formylderivatives; (2S)-Ethylmalonyl-CoA; (2S)-Methylsuccinyl-CoA; (2R)-Ethylmalonyl-CoA; D-Ribulose 1-phosphate

[Related pathways]
- Glycolysis / Gluconeogenesis; Citrate cycle (TCA cycle); Pentose phosphate pathway; Fatty acid degradation; Purine metabolism; Alanine, aspartate and glutamate metabolism; Glycine, serine and threonine metabolism; Pyruvate metabolism; Carbon fixation by Calvin cycle; Vitamin B6 metabolism; Nitrogen metabolism
